filtered-Reactions.tbl (DriesClose/Validation-PaRMMoSaHN): purine deoxyribonucleosides degradation I
Organism: an organism or community that the file does not name
13 reactions and 3 genes.

1. Adenosine aminohydrolase (rxn01137_c0), EC 3.5.4.4
   H2O + H+ + Adenosine => NH3 + Inosine  (cytosol)
   Genes: BCPNCO_08780
   KEGG R01560; MetaNetX MNXR95432

2. inosine:phosphate alpha-D-ribosyltransferase (rxn01358_c0), EC 2.4.2.1
   Phosphate + Inosine <=> Ribose 1-phosphate + HYXN  (cytosol)
   Genes: BCPNCO_10610
   KEGG R01863; MetaNetX MNXR103347

3. Deoxyinosine:orthophosphate ribosyltransferase (rxn01985_c0), EC 2.4.2.2, 2.4.2.4
   Phosphate + Deoxyinosine <=> HYXN + deoxyribose-1-phosphate  (cytosol)
   Genes: BCPNCO_08025 or BCPNCO_10610
   KEGG R02748; MetaNetX MNXR103348

4. Deoxyguanosine:orthophosphate ribosyltransferase (rxn01446_c0), EC 2.4.2.2, 2.4.2.4
   Phosphate + Deoxyguanosine <=> Guanine + deoxyribose-1-phosphate  (cytosol)
   Genes: BCPNCO_08025 or BCPNCO_10610
   KEGG R01969; MetaNetX MNXR103346

5. guanosine:phosphate alpha-D-ribosyltransferase (rxn01548_c0), EC 2.4.2.1
   Phosphate + Guanosine <=> Ribose 1-phosphate + Guanine  (cytosol)
   Genes: BCPNCO_10610
   KEGG R02147; MetaNetX MNXR103345

6. Adenosine:phosphate alpha-D-ribosyltransferase (rxn01138_c0), EC 2.4.2.1
   Phosphate + Adenosine <=> Adenine + Ribose 1-phosphate  (cytosol)
   Genes: BCPNCO_10610
   KEGG R01561; MetaNetX MNXR103343

7. Deoxyadenosine:orthophosphate ribosyltransferase (rxn01859_c0), EC 2.4.2.1
   Phosphate + Deoxyadenosine <=> Adenine + deoxyribose-1-phosphate  (cytosol)
   Genes: BCPNCO_10610
   KEGG R02557; MetaNetX MNXR103344

8. deoxyuridine:orthophosphate 2-deoxy-D-ribosyltransferase (rxn01799_c0), EC 2.4.2.2, 2.4.2.4
   Phosphate + Deoxyuridine <=> Uracil + deoxyribose-1-phosphate  (cytosol)
   Genes: BCPNCO_08025 or BCPNCO_10610
   KEGG R02484; MetaNetX MNXR97818

9. purine-nucleoside:phosphate ribosyltransferase (rxn01684_c0), EC 2.4.2.1
   Phosphate + Nebularine <=> Ribose 1-phosphate + Purine  (cytosol)
   Genes: BCPNCO_10610
   KEGG R08368; MetaNetX MNXR103350

10. N-Ribosylnicotinamide:orthophosphate ribosyltransferase (rxn01646_c0), EC 2.4.2.1
   Phosphate + N-Ribosylnicotinamide => H+ + Ribose 1-phosphate + Nicotinamide  (cytosol)
   Genes: BCPNCO_10610
   KEGG R02294; MetaNetX MNXR103048

11. Nicotinate D-ribonucleoside:orthophosphate ribosyltransferase (rxn01647_c0), EC 2.4.2.1
   Phosphate + Nicotinate D-ribonucleoside => H+ + Ribose 1-phosphate + Niacin  (cytosol)
   Genes: BCPNCO_10610
   KEGG R02295; MetaNetX MNXR102011

12. Xanthosine:orthophosphate ribosyltransferase (rxn01649_c0), EC 2.4.2.1
   Phosphate + Xanthosine => Ribose 1-phosphate + XAN  (cytosol)
   Genes: BCPNCO_10610
   KEGG R02297; MetaNetX MNXR103349

13. Deoxyadenosine aminohydrolase (rxn01858_c0), EC 3.5.4.4
   H2O + H+ + Deoxyadenosine => NH3 + Deoxyinosine  (cytosol)
   Genes: BCPNCO_08780
   KEGG R02556; MetaNetX MNXR97076